SRR9219888.asm1 (Gibbons-Lab/2021_microbiome_course_data): Alternate Carbon and Nitrogen source, D Amino acids Metabolism
Organism: an organism or community that the file does not name
9 reactions and 2 genes.
The model file names no subsystems; reactions are grouped by the subsystem or pathway that their identifiers have in BiGG, VMH, KEGG or MetaCyc, so a group may be only a fragment of its pathway.

1. D Amino acid dehydrogenase  val D
   FAD + H2O + D Valine + 2 H+ => 3-Methyl-2-oxobutanoate + FADH2 + Ammonium  (cytosol)
   Genes: k141_27_21

2. D Amino acid dehydrogenase  arg D
   D-Arginine + FAD + H2O => 2-Oxoarginine + FADH2 + Ammonium  (cytosol)
   Genes: k141_27_21

3. D Amino acid dehydrogenase  orn D
   FAD + H2O + D-Ornithine => 5-Amino-2-oxopentanoate + FADH2 + Ammonium  (cytosol)
   Genes: k141_27_21

4. D Amino acid dehydrogenase  pro D
   FAD + D-Proline => 1-Pyrroline-2-carboxylate + FADH2  (cytosol)
   Genes: k141_27_21

5. Delta1 piperideine 2 carboxylate reductase
   1-Pyrroline-2-carboxylate + 2 H+ + NADPH => NADP+ + L-Proline  (cytosol)

6. D Amino acid dehydrogenase  ser D
   FAD + H2O + D-Serine => FADH2 + Hydroxypyruvate + Ammonium  (cytosol)
   Genes: k141_27_21

7. Cysteine racemase
   L-Cysteine <=> D-Cysteine  (cytosol)
   Genes: k141_72_20

8. Methionine racemase
   L-Methionine <=> D-Methionine  (cytosol)
   Genes: k141_72_20

9. D Amino acid dehydrogenase  D met
   FAD + H2O + D-Methionine => 2-keto-4-methylthiobutyrate + FADH2 + Ammonium  (cytosol)
   Genes: k141_27_21

Genes: k141_27_21, k141_72_20